Path2Models BMID000000142686: Amino sugar and nucleotide sugar metabolism
Organism: Chlamydia trachomatis L2b/Ams5
11 reactions and 16 genes.
The model assigns no subsystems; reactions are grouped by the KEGG pathway of their KEGG reaction, so a group may be only a fragment of its pathway. Arrows are two-way because the pipeline did not curate directions.

1. Phosphoenolpyruvate:UDP-N-acetyl-D-glucosamine 1-carboxyvinyl-transferase (MNXR55980_i), EC 2.5.1.7
   UDP-N-acetyl-alpha-D-glucosamine(2-) + phosphoenolpyruvate ⇌ UDP-N-acetyl-3-O-(1-carboxylatovinyl)-alpha-D-glucosamine + phosphate  (intracellular)
   Genes: L2BAMS5_00475 or MetaCyc_GJU4_482_MONOMER
   KEGG R00660

2. UDP-N-acetylmuramate:NADP+ oxidoreductase (MNXR56251_i), EC 1.1.1.158
   H(+) + NADH(2-) + UDP-N-acetyl-3-O-(1-carboxylatovinyl)-alpha-D-glucosamine ⇌ UDP-N-acetyl-alpha-D-muramate + NAD(+)  (intracellular)
   Genes: L2BAMS5_00885
   KEGG R03191

3. UDP-N-acetylmuramate:NADP+ oxidoreductase (MNXR55988_i), EC 1.1.1.158
   H(+) + UDP-N-acetyl-3-O-(1-carboxylatovinyl)-alpha-D-glucosamine + NADPH ⇌ NADP(+) + UDP-N-acetyl-alpha-D-muramate  (intracellular)
   Genes: L2BAMS5_00885 or MetaCyc_GJU4_885_MONOMER
   KEGG R03192

4. alpha-D-Glucose 6-phosphate ketol-isomerase (MNXR35757_i), EC 5.3.1.9
   beta-D-fructofuranose 6-phosphate(2-) ⇌ alpha-D-glucose 6-phosphate(2-)  (intracellular)
   Genes: L2BAMS5_00392 or MetaCyc_GJU4_399_MONOMER
   KEGG R02740

5. alpha-D-Glucose 1-phosphate 1,6-phosphomutase (MNXR34277_i), EC 5.4.2.10, 5.4.2.2, 5.4.2.5, 5.4.2.6, 5.4.2.8
   alpha-D-glucose 6-phosphate(2-) ⇌ alpha-D-glucose 1-phosphate(2-)  (intracellular)
   Genes: MetaCyc_GJU4_309_MONOMER
   KEGG R00959

6. ATP:alpha-D-glucose-1-phosphate adenylyltransferase (MNXR33815_i), EC 2.7.7.27
   H(+) + ATP + alpha-D-glucose 1-phosphate(2-) ⇌ diphosphate(3-) + ADP-D-glucose  (intracellular)
   Genes: L2BAMS5_00514 or MetaCyc_GJU4_519_MONOMER
   KEGG R00948

7. UTP:N-acetyl-alpha-D-glucosamine-1-phosphate uridylyltransferase (MNXR5200_i), EC 2.7.7.23
   H(+) + diphosphate(3-) + UDP-N-acetyl-alpha-D-glucosamine(2-) ⇌ H(+) + UTP (3-) + N-acetyl-alpha-D-glucosamine 1-phosphate(2-)  (intracellular)
   Genes: L2BAMS5_00756 or MetaCyc_GJU4_756_MONOMER
   KEGG R00416

8. Acetyl-CoA:D-glucosamine-1-phosphate N-acetyltransferase (MNXR2417_i), EC 2.3.1.157
   H(+) + CoA + N-acetyl-alpha-D-glucosamine 1-phosphate(2-) ⇌ acetyl-CoA(4-) + alpha-D-glucosamine 1-phosphate(1-)  (intracellular)
   Genes: MetaCyc_GJU4_662_MONOMER
   KEGG R05332

9. D-Glucosamine 1-phosphate 1,6-phosphomutase (MNXR4183_i), EC 5.4.2.10, 5.4.2.2
   alpha-D-glucosamine 1-phosphate(1-) ⇌ 2-ammonio-2-deoxy-D-glucopyranose 6-phosphate(1-)  (intracellular)
   Genes: L2BAMS5_00868 or MetaCyc_GJU4_868_MONOMER
   KEGG R02060

10. L-glutamine:D-fructose-6-phosphate isomerase (deaminating) (MNXR37162_i), EC 2.6.1.16
   L-glutamine zwitterion + beta-D-fructofuranose 6-phosphate(2-) ⇌ 2-ammonio-2-deoxy-D-glucopyranose 6-phosphate(1-) + L-glutamate  (intracellular)
   Genes: L2BAMS5_00869 or MetaCyc_GJU4_869_MONOMER
   KEGG R00768

11. D-glucosamine-6-phosphate aminohydrolase (ketol isomerizing) (MNXR37125_i), EC 3.5.99.6
   H2O + 2-ammonio-2-deoxy-D-glucopyranose 6-phosphate(1-) ⇌ NH4(+) + beta-D-fructofuranose 6-phosphate(2-)  (intracellular)
   Genes: L2BAMS5_00869
   KEGG R00765

Genes: L2BAMS5_00392, MetaCyc_GJU4_399_MONOMER, L2BAMS5_00514, MetaCyc_GJU4_519_MONOMER, L2BAMS5_00756, MetaCyc_GJU4_756_MONOMER, L2BAMS5_00868, MetaCyc_GJU4_868_MONOMER, L2BAMS5_00869, MetaCyc_GJU4_869_MONOMER, L2BAMS5_00475, MetaCyc_GJU4_482_MONOMER, L2BAMS5_00885, MetaCyc_GJU4_885_MONOMER, MetaCyc_GJU4_309_MONOMER, MetaCyc_GJU4_662_MONOMER